One subsystem of Mergem of iABA974 (mergem v1.1.0) (AzizBenA/iABA974_SoF1_GEM), a genome-scale metabolic model of an organism or community that the file does not name: 11 reactions and 9 genes.
The model file names no subsystems; reactions are grouped by the subsystem or pathway that their identifiers have in BiGG, VMH, KEGG or MetaCyc, so a group may be only a fragment of its pathway.

reaction | equation | compartment | EC | gene rule | PMID
Phosphoribosylpyrophosphate synthetase | ATP + Alpha-D-Ribose 5-phosphate <-> AMP + H+ + 5-Phospho-alpha-D-ribose 1-diphosphate | cytosol | 2.7.6.1 | AAFOLC_22320 | -
ATP phosphoribosyltransferase | ATP + 5-Phospho-alpha-D-ribose 1-diphosphate -> Diphosphate + 1-(5-Phosphoribosyl)-ATP | cytosol | 2.4.2.17 | - | -
Phosphoribosyl-ATP pyrophosphatase | H2O + 1-(5-Phosphoribosyl)-ATP -> H+ + Diphosphate + 1-(5-Phosphoribosyl)-AMP | cytosol | 3.6.1.31 | AAFOLC_07475 | -
Phosphoribosyl-AMP cyclohydrolase | H2O + 1-(5-Phosphoribosyl)-AMP -> 1-(5-Phosphoribosyl)-5-[(5-phosphoribosylamino)methylideneamino]imidazole-4-carboxamide | cytosol | 3.5.4.19 | AAFOLC_07475 | -
1-(5-phosphoribosyl)-5-[(5-phosphoribosylamino)methylideneamino)imidazole-4-carboxamide isomerase | 1-(5-Phosphoribosyl)-5-[(5-phosphoribosylamino)methylideneamino]imidazole-4-carboxamide <-> 5-[(5-phospho-1-deoxyribulos-1-ylamino)methylideneamino]-1-(5-phosphoribosyl)imidazole-4-carboxamide | cytosol | 5.3.1.16 | AAFOLC_03660 | -
Imidazole-glycerol-3-phosphate synthase | L-Glutamine + 5-[(5-phospho-1-deoxyribulos-1-ylamino)methylideneamino]-1-(5-phosphoribosyl)imidazole-4-carboxamide -> 5-Amino-1-(5-Phospho-D-ribosyl)imidazole-4-carboxamide + D-erythro-1-(Imidazol-4-yl)glycerol 3-phosphate + L-Glutamate + H+ | cytosol | 2.4.2.-, 4.1.3.- | AAFOLC_03655 or AAFOLC_03665 or (AAFOLC_03655 and AAFOLC_03665) | -
Imidazoleglycerol-phosphate dehydratase | D-erythro-1-(Imidazol-4-yl)glycerol 3-phosphate -> H2O + 3-(Imidazol-4-yl)-2-oxopropyl phosphate | cytosol | 4.2.1.19 | AAFOLC_03675 | -
Histidinol-phosphate transaminase | L-Glutamate + 3-(Imidazol-4-yl)-2-oxopropyl phosphate -> 2-Oxoglutarate + L-Histidinol phosphate | cytosol | 2.6.1.9 | AAFOLC_05145 | -
Histidinol-phosphatase | H2O + L-Histidinol phosphate -> L-Histidinol + Phosphate | cytosol | 3.1.3.15 | AAFOLC_03675 or AAFOLC_09490 | -
Histidinol dehydrogenase, cytosol | H2O + L-Histidinol + 2 NAD+ -> 3 H+ + L-Histidine + 2 NADH | cytosol | 1.1.1.23 | AAFOLC_07605 | -
Histidinol dehydrogenase | H2O + L-Histidinol + 2 NAD+ -> 3 H+ + L-Histidine + 2 NADH | cytosol | 1.1.1.23 | AAFOLC_07605 | -

Subsystem: Histidine metabolism